Fatty acid degradation - Escherichia coli P12b
KEGG pathway elp00071
Organism: Escherichia coli P12b (Prokaryotes > Bacteria > Enterobacteria > Escherichia)
Projected from a reference pathway through KEGG orthologs, so not all of it need apply to this organism.
Class: Metabolism > Lipid metabolism

[beta-Oxidation (module M00087, partly present)]
1) Palmitoyl-CoA => trans-Hexadec-2-enoyl-CoA. Reaction R01279. No gene is listed for this step.
2) trans-Hexadec-2-enoyl-CoA <=> (S)-3-Hydroxyhexadecanoyl-CoA. (S)-3-Hydroxyhexadecanoyl-CoA <=> trans-Hexadec-2-enoyl-CoA + H2O (R04738, EC 4.2.1.17). Catalysed by enoyl-CoA hydratase: paaF (P12B_c1733); 3-hydroxyacyl-CoA dehydrogenase / enoyl-CoA hydratase / 3-hydroxybutyryl-CoA epimerase: fadJ (P12B_c2434); 3-hydroxyacyl-CoA dehydrogenase / enoyl-CoA hydratase / 3-hydroxybutyryl-CoA epimerase / enoyl-CoA isomerase: fadB (P12B_c3968).
3) (S)-3-Hydroxyhexadecanoyl-CoA <=> 3-Oxopalmitoyl-CoA. (S)-3-Hydroxyhexadecanoyl-CoA + NAD+ <=> 3-Oxopalmitoyl-CoA + NADH + H+ (R04737, EC 1.1.1.35). Catalysed by 3-hydroxyacyl-CoA dehydrogenase / enoyl-CoA hydratase / 3-hydroxybutyryl-CoA epimerase: fadJ; 3-hydroxyacyl-CoA dehydrogenase / enoyl-CoA hydratase / 3-hydroxybutyryl-CoA epimerase / enoyl-CoA isomerase: fadB.
4) 3-Oxopalmitoyl-CoA <=> Tetradecanoyl-CoA + Acetyl-CoA. Tetradecanoyl-CoA + Acetyl-CoA <=> CoA + 3-Oxopalmitoyl-CoA (R03991, EC 2.3.1.16). Catalysed by acetyl-CoA acyltransferase: yfcY (P12B_c2435), fadA (P12B_c3967).
5) Tetradecanoyl-CoA => trans-Tetradec-2-enoyl-CoA. Reaction R03990. No gene is listed for this step.
6) trans-Tetradec-2-enoyl-CoA <=> (S)-3-Hydroxytetradecanoyl-CoA. (S)-3-Hydroxytetradecanoyl-CoA <=> trans-Tetradec-2-enoyl-CoA + H2O (R04740, EC 4.2.1.17). Catalysed by enoyl-CoA hydratase: paaF; 3-hydroxyacyl-CoA dehydrogenase / enoyl-CoA hydratase / 3-hydroxybutyryl-CoA epimerase: fadJ; 3-hydroxyacyl-CoA dehydrogenase / enoyl-CoA hydratase / 3-hydroxybutyryl-CoA epimerase / enoyl-CoA isomerase: fadB.
7) (S)-3-Hydroxytetradecanoyl-CoA <=> 3-Oxotetradecanoyl-CoA. (S)-3-Hydroxytetradecanoyl-CoA + NAD+ <=> 3-Oxotetradecanoyl-CoA + NADH (R04739, EC 1.1.1.35). Catalysed by 3-hydroxyacyl-CoA dehydrogenase / enoyl-CoA hydratase / 3-hydroxybutyryl-CoA epimerase: fadJ; 3-hydroxyacyl-CoA dehydrogenase / enoyl-CoA hydratase / 3-hydroxybutyryl-CoA epimerase / enoyl-CoA isomerase: fadB.
8) 3-Oxotetradecanoyl-CoA <=> Lauroyl-CoA + Acetyl-CoA. Lauroyl-CoA + Acetyl-CoA <=> CoA + 3-Oxotetradecanoyl-CoA (R03858, EC 2.3.1.16). Catalysed by acetyl-CoA acyltransferase: yfcY, fadA.
9) Lauroyl-CoA => 2-trans-Dodecenoyl-CoA. Reaction R03857. No gene is listed for this step.
10) 2-trans-Dodecenoyl-CoA <=> (S)-3-Hydroxydodecanoyl-CoA. (S)-3-Hydroxydodecanoyl-CoA <=> 2-trans-Dodecenoyl-CoA + H2O (R04170, EC 4.2.1.17). Catalysed by enoyl-CoA hydratase: paaF; 3-hydroxyacyl-CoA dehydrogenase / enoyl-CoA hydratase / 3-hydroxybutyryl-CoA epimerase: fadJ; 3-hydroxyacyl-CoA dehydrogenase / enoyl-CoA hydratase / 3-hydroxybutyryl-CoA epimerase / enoyl-CoA isomerase: fadB.
11) (S)-3-Hydroxydodecanoyl-CoA <=> 3-Oxododecanoyl-CoA. (S)-3-Hydroxydodecanoyl-CoA + NAD+ <=> 3-Oxododecanoyl-CoA + NADH + H+ (R04741, EC 1.1.1.35). Catalysed by 3-hydroxyacyl-CoA dehydrogenase / enoyl-CoA hydratase / 3-hydroxybutyryl-CoA epimerase: fadJ; 3-hydroxyacyl-CoA dehydrogenase / enoyl-CoA hydratase / 3-hydroxybutyryl-CoA epimerase / enoyl-CoA isomerase: fadB.
12) 3-Oxododecanoyl-CoA <=> Decanoyl-CoA + Acetyl-CoA. Decanoyl-CoA + Acetyl-CoA <=> CoA + 3-Oxododecanoyl-CoA (R04742, EC 2.3.1.16). Catalysed by acetyl-CoA acyltransferase: yfcY, fadA.
13) Decanoyl-CoA => trans-Dec-2-enoyl-CoA. Reaction R04754. No gene is listed for this step.
14) trans-Dec-2-enoyl-CoA <=> (S)-Hydroxydecanoyl-CoA. (S)-Hydroxydecanoyl-CoA <=> trans-Dec-2-enoyl-CoA + H2O (R04744, EC 4.2.1.17). Catalysed by enoyl-CoA hydratase: paaF; 3-hydroxyacyl-CoA dehydrogenase / enoyl-CoA hydratase / 3-hydroxybutyryl-CoA epimerase: fadJ; 3-hydroxyacyl-CoA dehydrogenase / enoyl-CoA hydratase / 3-hydroxybutyryl-CoA epimerase / enoyl-CoA isomerase: fadB.
15) (S)-Hydroxydecanoyl-CoA <=> 3-Oxodecanoyl-CoA. Reaction R04743. No gene is listed for this step.
16) 3-Oxodecanoyl-CoA <=> Octanoyl-CoA + Acetyl-CoA. Octanoyl-CoA + Acetyl-CoA <=> CoA + 3-Oxodecanoyl-CoA (R03778, EC 2.3.1.16). Catalysed by acetyl-CoA acyltransferase: yfcY, fadA.
17) Octanoyl-CoA => trans-Oct-2-enoyl-CoA. Reaction R03777. No gene is listed for this step.
18) trans-Oct-2-enoyl-CoA <=> (S)-3-Hydroxyoctanoyl-CoA. (S)-3-Hydroxyoctanoyl-CoA <=> trans-Oct-2-enoyl-CoA + H2O (R04746, EC 4.2.1.17). Catalysed by enoyl-CoA hydratase: paaF; 3-hydroxyacyl-CoA dehydrogenase / enoyl-CoA hydratase / 3-hydroxybutyryl-CoA epimerase: fadJ; 3-hydroxyacyl-CoA dehydrogenase / enoyl-CoA hydratase / 3-hydroxybutyryl-CoA epimerase / enoyl-CoA isomerase: fadB.
19) (S)-3-Hydroxyoctanoyl-CoA <=> 3-Oxooctanoyl-CoA. (S)-3-Hydroxyoctanoyl-CoA + NAD+ <=> 3-Oxooctanoyl-CoA + NADH + H+ (R04745, EC 1.1.1.35). Catalysed by 3-hydroxyacyl-CoA dehydrogenase / enoyl-CoA hydratase / 3-hydroxybutyryl-CoA epimerase: fadJ; 3-hydroxyacyl-CoA dehydrogenase / enoyl-CoA hydratase / 3-hydroxybutyryl-CoA epimerase / enoyl-CoA isomerase: fadB.
20) 3-Oxooctanoyl-CoA <=> Hexanoyl-CoA + Acetyl-CoA. Hexanoyl-CoA + Acetyl-CoA <=> CoA + 3-Oxooctanoyl-CoA (R04747, EC 2.3.1.16). Catalysed by acetyl-CoA acyltransferase: yfcY, fadA.
21) Hexanoyl-CoA => trans-Hex-2-enoyl-CoA. Reaction R04751. No gene is listed for this step.
22) trans-Hex-2-enoyl-CoA <=> (S)-Hydroxyhexanoyl-CoA. (S)-Hydroxyhexanoyl-CoA <=> trans-Hex-2-enoyl-CoA + H2O (R04749, EC 4.2.1.17). Catalysed by enoyl-CoA hydratase: paaF; 3-hydroxyacyl-CoA dehydrogenase / enoyl-CoA hydratase / 3-hydroxybutyryl-CoA epimerase: fadJ; 3-hydroxyacyl-CoA dehydrogenase / enoyl-CoA hydratase / 3-hydroxybutyryl-CoA epimerase / enoyl-CoA isomerase: fadB.
23) (S)-Hydroxyhexanoyl-CoA <=> 3-Oxohexanoyl-CoA. (S)-Hydroxyhexanoyl-CoA + NAD+ <=> 3-Oxohexanoyl-CoA + NADH + H+ (R04748, EC 1.1.1.35). Catalysed by 3-hydroxyacyl-CoA dehydrogenase / enoyl-CoA hydratase / 3-hydroxybutyryl-CoA epimerase: fadJ; 3-hydroxyacyl-CoA dehydrogenase / enoyl-CoA hydratase / 3-hydroxybutyryl-CoA epimerase / enoyl-CoA isomerase: fadB.
24) 3-Oxohexanoyl-CoA <=> Butanoyl-CoA + Acetyl-CoA. Acetyl-CoA + Butanoyl-CoA <=> CoA + 3-Oxohexanoyl-CoA (R01177, EC 2.3.1.16, 2.3.1.9). Catalysed by acetyl-CoA C-acetyltransferase: yqeF (P12B_c2936), atoB (P12B_c2317); acetyl-CoA acyltransferase: yfcY, fadA.
25) Butanoyl-CoA => Crotonoyl-CoA. Reaction R01175. No gene is listed for this step.
26) Crotonoyl-CoA <=> (S)-3-Hydroxybutanoyl-CoA. (S)-3-Hydroxybutanoyl-CoA <=> Crotonoyl-CoA + H2O (R03026, EC 4.2.1.17). Catalysed by enoyl-CoA hydratase: paaF; 3-hydroxyacyl-CoA dehydrogenase / enoyl-CoA hydratase / 3-hydroxybutyryl-CoA epimerase: fadJ; 3-hydroxyacyl-CoA dehydrogenase / enoyl-CoA hydratase / 3-hydroxybutyryl-CoA epimerase / enoyl-CoA isomerase: fadB.
27) (S)-3-Hydroxybutanoyl-CoA <=> Acetoacetyl-CoA. (S)-3-Hydroxybutanoyl-CoA + NAD+ <=> Acetoacetyl-CoA + NADH + H+ (R01975, EC 1.1.1.35). Catalysed by 3-hydroxyacyl-CoA dehydrogenase / enoyl-CoA hydratase / 3-hydroxybutyryl-CoA epimerase: fadJ; 3-hydroxyacyl-CoA dehydrogenase / enoyl-CoA hydratase / 3-hydroxybutyryl-CoA epimerase / enoyl-CoA isomerase: fadB.
28) Acetoacetyl-CoA <=> Acetyl-CoA. 2 Acetyl-CoA <=> CoA + Acetoacetyl-CoA (R00238, EC 2.3.1.16, 2.3.1.9). Catalysed by acetyl-CoA C-acetyltransferase: yqeF, atoB; acetyl-CoA acyltransferase: yfcY, fadA.

[Further reactions]
* Hexadecanoic acid <=> Palmitoyl-CoA. ATP + Hexadecanoic acid + CoA <=> AMP + Palmitoyl-CoA + Diphosphate (R01280, EC 6.2.1.3). Catalysed by long-chain-fatty-acid---CoA ligase: fadD (P12B_c1276).
* (S)-3-Hydroxybutanoyl-CoA <=> (R)-3-Hydroxybutanoyl-CoA (R03276, EC 5.1.2.3). Catalysed by 3-hydroxyacyl-CoA dehydrogenase / enoyl-CoA hydratase / 3-hydroxybutyryl-CoA epimerase: fadJ; 3-hydroxyacyl-CoA dehydrogenase / enoyl-CoA hydratase / 3-hydroxybutyryl-CoA epimerase / enoyl-CoA isomerase: fadB.
* Acyl-carrier protein + Long-chain fatty acid <=> Long-chain acyl-[acyl-carrier protein]. ATP + Long-chain fatty acid + Acyl-carrier protein <=> AMP + Diphosphate + Long-chain acyl-[acyl-carrier protein] (R01406, EC 6.2.1.20). Catalysed by acyl-[acyl-carrier-protein]-phospholipid O-acyltransferase / long-chain-fatty-acid--[acyl-carrier-protein] ligase: P12B_c2928.
* cis,cis-3,6-Dodecadienoyl-CoA <=> trans,cis-Lauro-2,6-dienoyl-CoA (R04756, EC 5.3.3.8). Catalysed by 3-hydroxyacyl-CoA dehydrogenase / enoyl-CoA hydratase / 3-hydroxybutyryl-CoA epimerase / enoyl-CoA isomerase: fadB.
* Primary alcohol <=> Aldehyde. Primary alcohol + NAD+ <=> Aldehyde + NADH + H+ (R00623, EC 1.1.1.1). Catalysed by S-(hydroxymethyl)glutathione dehydrogenase / alcohol dehydrogenase: adhC (P12B_c0378); acetaldehyde dehydrogenase / alcohol dehydrogenase: adhE (P12B_c1899); alcohol dehydrogenase, propanol-preferring: adhP (P12B_c1651); alcohol dehydrogenase: adhB (P12B_c3718).
* Oxidized rubredoxin => Reduced rubredoxin. 2 Reduced rubredoxin + NAD+ + H+ <=> 2 Oxidized rubredoxin + NADH (R02000, EC 1.18.1.3). Catalysed by 3-phenylpropionate/trans-cinnamate dioxygenase ferredoxin reductase component: hcaD (P12B_c2642).

[Modules complete in this genome]
* beta-Oxidation, acyl-CoA synthesis (M00086)
